One subsystem of AGORA2 Staphylococcus aureus M0602, a genome-scale metabolic model of Staphylococcus aureus M0602, version 2.01: 10 reactions and 8 genes.

- ATP + NAD+ => ADP + H+ + NADP+ in the cytosol. NAD Kinase (EC 2.7.1.23), encoded by U31_RS06180.
- dTTP + NAD+ => dTDP + H+ + NADP+ in the cytosol. NAD kinase (dTTP) (EC 2.7.1.23), encoded by U31_RS06180.
- phosphate + N-Ribosylnicotinamide <=> H+ + Nicotinamide + alpha-D-Ribose 1-phosphate in the cytosol. Purine-Nucleoside Phosphorylase (EC 2.4.2.-, 2.4.2.1), encoded by U31_RS16075 or U31_RS12635.
- H2O + Nicotinamide => Nicotinate + Ammonium in the cytosol. nicotinamidase (EC 3.5.1.19), encoded by U31_RS11675.
- H+ + Nicotinate + 5-Phospho-alpha-D-ribose 1-diphosphate => Nicotinate D-ribonucleotide + Diphosphate in the cytosol. NAPRTase (EC 2.4.2.11), encoded by U31_RS11650.
- ATP + H+ + Nicotinate D-ribonucleotide => Deamino-NAD+ + Diphosphate in the cytosol. Nicotinate-Nucleotide Adenylyltransferase (EC 2.7.7.1, 2.7.7.18), encoded by 1158689.3.1177_4.peg.
- ATP + Deamino-NAD+ + Ammonium => AMP + H+ + NAD+ + Diphosphate in the cytosol. NAD synthase (nh3) (EC 6.3.1.5, 6.3.5.1), encoded by 1158689.3.1490.peg.
- 5,6-Dimethylbenzimidazole + Nicotinate D-ribonucleotide => N1-(5-Phospho-alpha-D-ribosyl)-5,6-dimethylbenzimidazole + H+ + Nicotinate in the cytosol. Nicotinate-nucleotide dimethylbenzimidazole phosphoribosyltransferase (EC 2.4.2.21), no gene assigned.
- H+ + Nicotinate + alpha-D-Ribose 1-phosphate <=> Nicotinate D-ribonucleoside + phosphate in the cytosol. nucleotide phosphatase (EC 2.4.2.1), encoded by U31_RS12635 or U31_RS16075.
- H2O + Nicotinate D-ribonucleotide => Nicotinate D-ribonucleoside + phosphate in the cytosol. Nicotinate D-Ribonucleotide Phosphohydrolase (EC 3.1.3.-, 3.1.3.5), encoded by U31_RS15570.

Subsystem: NAD metabolism